A KEGG organism pathway
Organism: Burkholderia sp. CCGE1003 (Prokaryotes > Bacteria > Betaproteobacteria > Burkholderia)
The steps and any description are KEGG's general ones. This genome's genes are matched to them by orthology.

[Reaction sequence 1]
(1) D-Fructose 6-phosphate <=> D-Mannose 6-phosphate. D-Mannose 6-phosphate <=> D-Fructose 6-phosphate (R00772, EC 5.3.1.8). Catalysed by mannose-1-phosphate guanylyltransferase / mannose-6-phosphate isomerase: BC1003_0546, BC1003_1668, BC1003_3966, BC1003_0773.
(2) D-Mannose 6-phosphate <=> D-Mannose 1-phosphate (R01818, EC 5.4.2.8). Catalysed by phosphomannomutase / phosphoglucomutase: BC1003_0802.
(3) D-Mannose 1-phosphate => GDP-mannose. GTP + D-Mannose 1-phosphate <=> Diphosphate + GDP-mannose (R00885, EC 2.7.7.13). Catalysed by mannose-1-phosphate guanylyltransferase / mannose-6-phosphate isomerase: BC1003_0546, BC1003_1668, BC1003_3966, BC1003_0773.

[Reaction sequence 2]
(1) GDP-mannose => GDP-4-dehydro-6-deoxy-D-mannose. GDP-mannose <=> GDP-4-dehydro-6-deoxy-D-mannose + H2O (R00888, EC 4.2.1.47). Catalysed by GDPmannose 4,6-dehydratase: BC1003_0550, BC1003_1679.
(2) GDP-4-dehydro-6-deoxy-D-mannose => GDP-6-deoxy-D-talose. GDP-6-deoxy-D-talose + NAD+ <=> GDP-4-dehydro-6-deoxy-D-mannose + NADH + H+ (R03396, EC 1.1.1.135). Catalysed by GDP-6-deoxy-D-talose 4-dehydrogenase: BC1003_0746. Alternatively: GDP-6-deoxy-D-talose + NADP+ <=> GDP-4-dehydro-6-deoxy-D-mannose + NADPH + H+ (R03398, EC 1.1.1.135). Catalysed by GDP-6-deoxy-D-talose 4-dehydrogenase: BC1003_0746.

[Further reactions]
* GDP-4-dehydro-6-deoxy-D-mannose => GDP-L-fucose. GDP-L-fucose + NADP+ <=> GDP-4-dehydro-6-deoxy-D-mannose + NADPH + H+ (R05692, EC 1.1.1.271). Catalysed by GDP-L-fucose synthase: BC1003_0551.
* D-Fructose => D-Fructose 6-phosphate. ATP + D-Fructose <=> ADP + D-Fructose 6-phosphate (R00760, EC 2.7.1.4). Catalysed by fructokinase: BC1003_0173.
* D-Fructose 6-phosphate => D-Fructose 1,6-bisphosphate. ATP + D-Fructose 6-phosphate <=> ADP + D-Fructose 1,6-bisphosphate (R00756, EC 2.7.1.11). Catalysed by 6-phosphofructokinase 2: BC1003_4739.
* D-Fructose 1,6-bisphosphate => D-Fructose 6-phosphate. D-Fructose 1,6-bisphosphate + H2O <=> D-Fructose 6-phosphate + Orthophosphate (R00762, EC 3.1.3.11). Catalysed by fructose-1,6-bisphosphatase I / sedoheptulose-1,7-bisphosphatase: BC1003_5442; fructose-1,6-bisphosphatase I: BC1003_2666.
* D-Fructose 1,6-bisphosphate <=> D-Glyceraldehyde 3-phosphate. D-Fructose 1,6-bisphosphate <=> Glycerone phosphate + D-Glyceraldehyde 3-phosphate (R01068, EC 4.1.2.13). Catalysed by fructose-bisphosphate aldolase, class I: BC1003_3693; fructose-bisphosphate aldolase, class II: BC1003_5445, BC1003_2861.
* D-Glyceraldehyde 3-phosphate <=> Glycerone phosphate (R01015, EC 5.3.1.1). Catalysed by triosephosphate isomerase (TIM): BC1003_2322.
* D-Fructose 1-phosphate <=> Glycerone phosphate + D-Glyceraldehyde (R02568, EC 4.1.2.13). Catalysed by fructose-bisphosphate aldolase, class I: BC1003_3693; fructose-bisphosphate aldolase, class II: BC1003_5445, BC1003_2861.
* D-Mannose => D-Mannose 6-phosphate. Protein N(pi)-phospho-L-histidine + D-Mannose <=> Protein histidine + D-Mannose 6-phosphate (R02630, EC 2.7.1.191). Catalysed by mannose PTS system EIIA component: BC1003_0263.
* L-Rhamnofuranose => L-Rhamnono-1,4-lactone. L-Rhamnofuranose + NAD+ <=> L-Rhamnono-1,4-lactone + NADH + H+ (R03942, EC 1.1.1.173). Catalysed by L-rhamnose 1-dehydrogenase: BC1003_5545.
* L-Rhamnonate => 2-Dehydro-3-deoxy-L-rhamnonate. L-Rhamnonate <=> 2-Dehydro-3-deoxy-L-rhamnonate + H2O (R03774, EC 4.2.1.90). Catalysed by L-rhamnonate dehydratase: BC1003_5544.
* 2-Dehydro-3-deoxy-L-rhamnonate => 2,4-Diketo-3-deoxy-L-fuconate. 2-Dehydro-3-deoxy-L-rhamnonate + NAD+ <=> 2,4-Diketo-3-deoxy-L-fuconate + NADH + H+ (R11339, EC 1.1.1.401). Catalysed by 2-dehydro-3-deoxy-L-rhamnonate dehydrogenase (NAD+): BC1003_5542.
* L-Sorbose => D-Sorbitol. D-Sorbitol + FAD <=> FADH2 + L-Sorbose (R02925, EC 1.1.99.21). Catalysed by D-sorbitol/glycerol dehydrogenase (acceptor) large subunit: BC1003_2832.
* alpha-D-Glucose <=> D-Fructose (R00878, EC 5.3.1.5). Catalysed by xylose isomerase: BC1003_4427.
* L-Fucose => L-Fucono-1,5-lactone. L-Fucose + NAD+ <=> L-Fucono-1,5-lactone + NADH + H+ (R08926, EC 1.1.1.122). Catalysed by D-threo-aldose 1-dehydrogenase: BC1003_3586, BC1003_4658.
* L-Fucono-1,5-lactone => L-Fuconate. L-Fucono-1,5-lactone + H2O <=> L-Fuconate (R10689, EC 3.1.1.120). Catalysed by L-fucono-1,5-lactonase: BC1003_4657.
* L-Fuconate => 2-Dehydro-3-deoxy-L-fuconate. L-Fuconate <=> 2-Dehydro-3-deoxy-L-fuconate + H2O (R03688, EC 4.2.1.68). Catalysed by L-fuconate dehydratase: BC1003_1120.
* 2-Dehydro-3-deoxy-L-fuconate => 2,4-Diketo-3-deoxy-L-fuconate. 2-Dehydro-3-deoxy-L-fuconate + NAD+ <=> 2,4-Diketo-3-deoxy-L-fuconate + NADH + H+ (R10690, EC 1.1.1.434). Catalysed by 2-dehydro-3-deoxy-L-fuconate 4-dehydrogenase: BC1003_4656.
* L-Rhamnose => L-Rhamnono-1,4-lactone. L-Rhamnose + NADP+ <=> L-Rhamnono-1,4-lactone + NADPH + H+ (R10788, EC 1.1.1.377, 1.1.1.378). Catalysed by L-rhamnose 1-dehydrogenase: BC1003_5545.
* L-Rhamnose => L-Rhamnono-1,4-lactone. L-Rhamnose + NAD+ <=> L-Rhamnono-1,4-lactone + NADH + H+ (R10995, EC 1.1.1.378). Catalysed by L-rhamnose 1-dehydrogenase: BC1003_5545.
* Mannitol <=> D-Fructose. Mannitol + NAD+ <=> D-Fructose + NADH + H+ (R00868, EC 1.1.1.11). Catalysed by D-arabinitol 4-dehydrogenase: BC1003_2823.

The pathway described above: Fructose and mannose metabolism - Burkholderia sp. CCGE1003
KEGG pathway bgf00051
Class: Metabolism > Carbohydrate metabolism

[Modules complete in this genome]
* GDP-L-Fuc biosynthesis, GDP-Man => GDP-L-Fuc (M01016)
* GDP-Man biosynthesis, Fru-6P => GDP-Man (M01000)
* GDP-6-deoxy-Tal biosynthesis, GDP-Man => GDP-6-deoxy-Tal (M01019)
